Purine metabolism in Catenulispora acidiphila DSM 44928
Subsystem of KBase model GCF_000024025.1, a genome-scale metabolic model of Catenulispora acidiphila DSM 44928. It holds 50 reactions and 62 genes.
The model file names no subsystems; reactions are grouped by the subsystem or pathway that their identifiers have in BiGG, VMH, KEGG or MetaCyc, so a group may be only a fragment of its pathway.

1. ATP:AMP phosphotransferase (rxn00097_c0), EC 2.7.4.3
   ATP + AMP + H+ <=> 2 ADP  (cytosol)
   Genes: CACI_RS04710
   KEGG R00127

2. 1-(5-Phospho-D-ribosyl)-5-amino-4-imidazolecarboxylate carboxy-lyase (rxn02938_c0), EC 4.1.1.21
   H+ + 5'-Phosphoribosyl-4-carboxy-5-aminoimidazole => CO2 + AIR  (cytosol)
   Genes: (CACI_RS04150 and CACI_RS04145) or CACI_RS04145 or CACI_RS04150
   KEGG R04209

3. Allantoate amidinohydrolase (rxn01746_c0), EC 3.5.3.4
   H2O + Allantoate <=> Urea + Ureidoglycolate  (cytosol)
   Genes: CACI_RS23380
   KEGG R02422

4. Urea amidohydrolase (rxn00101_c0), EC 3.5.1.5
   H2O + 2 H+ + Urea => CO2 + 2 NH3  (cytosol)
   Genes: (CACI_RS31915 and CACI_RS31910 and CACI_RS31905) or (CACI_RS31930 and CACI_RS31920 and CACI_RS31925)
   KEGG R00131

5. rxn04457 (rxn04457_c0)
   5-Hydroxy-2-oxo-4-ureido-2,5-dihydro-1H-imidazole-5-carboxylate => CO2 + (R)-Allantoin  (cytosol)
   KEGG R06605

6. 5-phosphoribosylamine:diphosphate phospho-alpha-D-ribosyltransferase (glutamate-amidating) (rxn00790_c0), EC 2.4.2.14
   H2O + L-Glutamine + PRPP => PPi + L-Glutamate + H+ + 5-Phosphoribosylamine  (cytosol)
   Genes: CACI_RS01470
   KEGG R01072

7. 5-Phospho-D-ribosylamine:glycine ligase (ADP-forming) (rxn02895_c0), EC 6.3.4.13
   ATP + Glycine + 5-Phosphoribosylamine => ADP + Phosphate + H+ + GAR  (cytosol)
   Genes: CACI_RS01385
   KEGG R04144

8. 10-Formyltetrahydrofolate:5'-phosphoribosylglycinamide formyltransferase (rxn03004_c0), EC 2.1.2.2
   10-Formyltetrahydrofolate + GAR <=> H+ + Tetrahydrofolate + N-Formyl-GAR  (cytosol)
   Genes: CACI_RS39425
   KEGG R04325

9. 10-Formyltetrahydrofolate:5'-phosphoribosyl-5-amino-4-imidazolecarboxamide formyltransferase (rxn03137_c0), EC 2.1.2.3
   10-Formyltetrahydrofolate + AICAR <=> Tetrahydrofolate + FAICAR  (cytosol)
   Genes: CACI_RS39420
   KEGG R04560

10. IMP 1,2-hydrolase (decyclizing) (rxn00832_c0), EC 2.1.2.3, 3.5.4.10
   H2O + IMP <=> FAICAR  (cytosol)
   Genes: CACI_RS39420
   KEGG R01127

11. 5'-Phosphoribosylformylglycinamide:L-glutamine amido-ligase (ADP-forming) (rxn03084_c0), EC 6.3.5.3
   H2O + ATP + L-Glutamine + N-Formyl-GAR => ADP + Phosphate + L-Glutamate + H+ + 5'-Phosphoribosylformylglycinamidine  (cytosol)
   Genes: CACI_RS01445 and CACI_RS01440 and CACI_RS01435
   KEGG R04463

12. 2-(Formamido)-N1-(5-phosphoribosyl)acetamidine cyclo-ligase (ADP-forming) (rxn02937_c0), EC 6.3.3.1
   ATP + 5'-Phosphoribosylformylglycinamidine => ADP + Phosphate + H+ + AIR  (cytosol)
   KEGG R04208

13. ATP:GDP phosphotransferase (rxn00237_c0), EC 2.7.4.6
   ATP + GDP <=> ADP + GTP  (cytosol)
   Genes: CACI_RS11610
   KEGG R00330

14. ATP:(d)GMP phosphotransferase (rxn01509_c0), EC 2.7.4.12, 2.7.4.8
   ATP + H+ + dGMP <=> ADP + dGDP  (cytosol)
   Genes: CACI_RS26440
   KEGG R02090

15. ATP:dGDP phosphotransferase (rxn01353_c0), EC 2.7.4.6
   ATP + dGDP <=> ADP + dGTP  (cytosol)
   Genes: CACI_RS11610
   KEGG R01857

16. dGTP triphosphohydrolase (rxn01352_c0), EC 3.1.5.1
   H2O + dGTP <=> Deoxyguanosine + Triphosphate  (cytosol)
   Genes: CACI_RS34775
   KEGG R01856

17. Deoxyguanosine:orthophosphate ribosyltransferase (rxn01446_c0), EC 2.4.2.1, 2.4.2.4
   Phosphate + Deoxyguanosine <=> Guanine + deoxyribose-1-phosphate  (cytosol)
   Genes: CACI_RS03970
   KEGG R01969

18. guanosine:phosphate alpha-D-ribosyltransferase (rxn01548_c0), EC 2.4.2.1, 2.4.2.15
   Phosphate + Guanosine <=> Guanine + Ribose 1-phosphate  (cytosol)
   Genes: CACI_RS03970
   KEGG R02147

19. GMP:diphosphate 5-phospho-alpha-D-ribosyltransferase (rxn00915_c0), EC 2.4.2.22, 2.4.2.7, 2.4.2.8
   PRPP + Guanine => PPi + H+ + GMP  (cytosol)
   Genes: CACI_RS41645
   KEGG R01229

20. ATP:GMP phosphotransferase (rxn00239_c0), EC 2.7.4.8
   ATP + H+ + GMP <=> ADP + GDP  (cytosol)
   Genes: CACI_RS26440
   KEGG R00332

21. Guanine aminohydrolase (rxn01225_c0), EC 3.5.4.3
   H2O + H+ + Guanine => NH3 + XAN  (cytosol)
   Genes: CACI_RS23425
   KEGG R01676

22. hypoxanthine:NAD+ oxidoreductase (rxn01297_c0), EC 1.17.1.4
   H2O + NAD + HYXN <=> NADH + H+ + XAN  (cytosol)
   Genes: CACI_RS13625 or (CACI_RS23420 and CACI_RS07350) or CACI_RS23435 or (CACI_RS23430 and CACI_RS07345)
   KEGG R01768

23. xanthine:NAD+ oxidoreductase (rxn01522_c0), EC 1.1.1.204, 1.17.1.4
   H2O + NAD + XAN => NADH + H+ + Urate  (cytosol)
   Genes: CACI_RS13625 or (CACI_RS23435 and CACI_RS07350 and CACI_RS23430 and CACI_RS23420 and CACI_RS07345)
   KEGG R02103

24. XMP:pyrophosphate phosphoribosyltransferase (rxn01544_c0), EC 2.4.2.22, 2.4.2.8
   PRPP + XAN => PPi + H+ + XMP  (cytosol)
   Genes: CACI_RS41645
   KEGG R02142

25. Xanthosine-5'-phosphate:L-glutamine amido-ligase (AMP-forming) (rxn00917_c0), EC 6.3.5.2
   H2O + ATP + L-Glutamine + XMP => PPi + AMP + L-Glutamate + 3 H+ + GMP  (cytosol)
   Genes: CACI_RS24310 and CACI_RS07500
   KEGG R01231

26. IMP:NAD+ oxidoreductase (rxn00834_c0), EC 1.1.1.205
   H2O + NAD + IMP <=> NADH + H+ + XMP  (cytosol)
   Genes: CACI_RS10955 and CACI_RS05015
   KEGG R01130

27. Xanthosine:orthophosphate ribosyltransferase (rxn01649_c0), EC 2.4.2.-, 2.4.2.1
   Phosphate + Xanthosine <=> XAN + Ribose 1-phosphate  (cytosol)
   Genes: CACI_RS03970
   KEGG R02297

28. inosine:phosphate alpha-D-ribosyltransferase (rxn01358_c0), EC 2.4.2.1, 2.4.2.15
   Phosphate + Inosine <=> HYXN + Ribose 1-phosphate  (cytosol)
   Genes: CACI_RS03970
   KEGG R01863

29. IMP:diphosphate phospho-D-ribosyltransferase (rxn00836_c0), EC 2.4.2.8
   PRPP + HYXN => PPi + H+ + IMP  (cytosol)
   Genes: CACI_RS41645
   KEGG R01132

30. IMP:L-aspartate ligase (GDP-forming) (rxn00838_c0), EC 6.3.4.4
   GTP + L-Aspartate + IMP => Phosphate + GDP + 2 H+ + Adenylosuccinate  (cytosol)
   Genes: CACI_RS02475 and CACI_RS34915 and CACI_RS01345
   KEGG R01135

31. N6-(1,2-dicarboxyethyl)AMP AMP-lyase (fumarate-forming) (rxn00800_c0), EC 4.3.2.2
   Adenylosuccinate <=> AMP + Fumarate  (cytosol)
   Genes: CACI_RS01405
   KEGG R01083

32. 1-(5'-Phosphoribosyl)-5-amino-4-(N-succinocarboxamide)-imidazole AMP-lyase (rxn03136_c0), EC 4.3.2.2
   SAICAR <=> H+ + Fumarate + AICAR  (cytosol)
   Genes: CACI_RS01405
   KEGG R04559

33. Deoxyinosine:orthophosphate ribosyltransferase (rxn01985_c0), EC 2.4.2.1, 2.4.2.4
   Phosphate + Deoxyinosine <=> HYXN + deoxyribose-1-phosphate  (cytosol)
   Genes: CACI_RS03970
   KEGG R02748

34. Deoxyadenosine:orthophosphate ribosyltransferase (rxn01859_c0), EC 2.4.2.1
   Phosphate + Deoxyadenosine <=> Adenine + deoxyribose-1-phosphate  (cytosol)
   Genes: CACI_RS03970
   KEGG R02557

35. AMP:diphosphate phospho-D-ribosyltransferase (rxn00139_c0), EC 2.4.2.7, 2.4.2.8
   PRPP + Adenine => PPi + AMP + H+  (cytosol)
   Genes: CACI_RS11745
   KEGG R00190

36. Adenosine:phosphate alpha-D-ribosyltransferase (rxn01138_c0), EC 2.4.2.1
   Phosphate + Adenosine <=> Adenine + Ribose 1-phosphate  (cytosol)
   Genes: CACI_RS03970
   KEGG R01561

37. 1-(5-Phosphoribosyl)-5-amino-4-carboxyimidazole:L-aspartate ligase (ADP-forming) (rxn03147_c0), EC 6.3.2.6
   ATP + L-Aspartate + 5'-Phosphoribosyl-4-carboxy-5-aminoimidazole => ADP + Phosphate + H+ + SAICAR  (cytosol)
   Genes: CACI_RS01430
   KEGG R04591

38. ATP:IDP phosphotransferase (rxn00515_c0), EC 2.7.4.6
   ATP + IDP <=> ADP + ITP  (cytosol)
   Genes: CACI_RS11610
   KEGG R00722

39. ADPribose ribophosphohydrolase (rxn00775_c0), EC 3.6.1.-, 3.6.1.13, 3.6.1.21
   H2O + ADPribose => AMP + 2 H+ + ribose-5-phosphate  (cytosol)
   Genes: CACI_RS33190 and CACI_RS26770 and CACI_RS10280 and CACI_RS04420
   KEGG R01054_C00117xC03736

40. 2'-Deoxyadenosine 5'-diphosphate:oxidized-thioredoxin 2'-oxidoreductase (rxn05231_c0), EC 1.17.4.1
   ADP + trdrd => H2O + dADP + trdox  (cytosol)
   Genes: CACI_RS10165
   KEGG R02017

41. ATP:dAMP phosphotransferase (rxn01127_c0), EC 2.7.4.11, 2.7.4.3
   ATP + H+ + dAMP <=> ADP + dADP  (cytosol)
   Genes: CACI_RS04710
   KEGG R01547

42. ATP:dADP phosphotransferase (rxn00839_c0), EC 2.7.4.6
   ATP + dADP <=> ADP + dATP  (cytosol)
   Genes: CACI_RS11610
   KEGG R01137

43. ATP:sulfate adenylyltransferase (rxn00379_c0), EC 2.7.7.4
   ATP + Sulfate <=> PPi + APS  (cytosol)
   Genes: (CACI_RS31245 and CACI_RS31045 and CACI_RS36460) or (CACI_RS36465 and CACI_RS31250 and CACI_RS31040)
   KEGG R00529

44. ATP:adenylylsulfate 3'-phosphotransferase (rxn00361_c0), EC 2.7.1.25
   ATP + APS <=> ADP + 3-phosphoadenylylsulfate + H+  (cytosol)
   Genes: CACI_RS31240 and CACI_RS22015
   KEGG R00509

45. ATP diphosphate-lyase (cyclizing; 3',5'-cyclic-AMP-forming) (rxn00065_c0), EC 4.6.1.1
   ATP => PPi + H+ + cAMP  (cytosol)
   Genes: (CACI_RS00175 and CACI_RS09640 and CACI_RS14040 and CACI_RS27215 and CACI_RS13205 and CACI_RS04035) or (CACI_RS00175 and CACI_RS09640 and CACI_RS14040 and CACI_RS27215 and CACI_RS13205 and CACI_RS04035)
   KEGG R00089

46. ATP:adenosine 5'-phosphotransferase (rxn00134_c0), EC 2.7.1.20, 2.7.1.74
   ATP + Adenosine <=> ADP + AMP + H+  (cytosol)
   Genes: CACI_RS08305
   KEGG R00185

47. 2'-Deoxyguanosine 5'-diphosphate:oxidized-thioredoxin 2'-oxidoreductase (rxn05233_c0), EC 1.17.4.1
   GDP + trdrd => H2O + dGDP + trdox  (cytosol)
   Genes: CACI_RS10165
   KEGG R02019

48. ATP:carbamate phosphotransferase (rxn00114_c0), EC 2.7.2.2
   ATP + CO2 + NH3 <=> ADP + 2 H+ + Carbamoylphosphate  (cytosol)
   Genes: CACI_RS09360
   KEGG R00150

49. Deoxyadenosine aminohydrolase (rxn01858_c0), EC 3.5.4.4
   H2O + H+ + Deoxyadenosine => NH3 + Deoxyinosine  (cytosol)
   Genes: CACI_RS38415 and CACI_RS03895
   KEGG R02556

50. Adenosine aminohydrolase (rxn01137_c0), EC 3.5.4.4
   H2O + H+ + Adenosine => NH3 + Inosine  (cytosol)
   Genes: CACI_RS38415 and CACI_RS03895
   KEGG R01560